Glycolysis / Gluconeogenesis;Carbon fixation in an organism or community that the file does not name
Subsystem of Model Exported from COBRA Toolbox (Apolinario8/UC_projeto), a genome-scale metabolic model of an organism or community that the file does not name. It holds 4 reactions and 3 genes.
The model file names no subsystems; reactions are grouped by the subsystem or pathway that their identifiers have in BiGG, VMH, KEGG or MetaCyc, so a group may be only a fragment of its pathway.

1. phosphoglycerate kinase, chloroplast, EC 2.7.2.3
   3-Phospho-D-glyceroyl phosphate + ADP <-> 3-Phospho-D-glycerate + ATP  (chloroplast)
   Genes: COBRAProtein385

2. phosphoglycerate kinase, mitochondrial, EC 2.7.2.3
   3-Phospho-D-glyceroyl phosphate + ADP <-> 3-Phospho-D-glycerate + ATP  (mitochondrion)
   Genes: COBRAProtein386

3. pyruvate kinase, mitochondrial, EC 2.7.1.40
   ADP + H+ + Phosphoenolpyruvate -> ATP + Pyruvate  (mitochondrion)

4. triosephosphate isomerase, EC 5.3.1.1
   Dihydroxyacetone phosphate <-> D-glyceraldehyde 3-phosphate  (chloroplast)
   Genes: COBRAProtein391

Genes: COBRAProtein385, COBRAProtein386, COBRAProtein391